CP061848 (sDiegoMart/coralme): Valine, leucine, and isoleucine metabolism
Organism: an organism or community that the file does not name
17 reactions and 13 genes.
The model file names no subsystems; reactions are grouped by the subsystem or pathway that their identifiers have in BiGG, VMH, KEGG or MetaCyc, so a group may be only a fragment of its pathway.

1. 3-hydroxyisobutyryl-CoA hydrolase (3HBCOAHL), EC 3.1.2.4
   H2O + (S)-3-Hydroxyisobutyryl-CoA => H+ + CoA + 3-Hydroxy-2-methylpropanoate  (cytosol)
   MetaNetX MNXR137943

2. Acetolactate synthase (ACLS), EC 2.2.1.6
   H+ + 2 Pyruvate => CO2 + (S)-2-Acetolactate  (cytosol)
   Genes: G_PA14_09820 or (G_PA14_62150 and G_PA14_62160)
   Rhea 25249, 25250; KEGG R00226; MetaNetX MNXR95271

3. Ketol-acid reductoisomerase (2,3-dihydroxy-3-methylbutanoate) (KARA1), EC 1.1.1.383, 1.1.1.86
   NADP+ + (R)-2,3-Dihydroxy-3-methylbutanoate <=> H+ + NADPH + (S)-2-Acetolactate  (cytosol)
   Genes: G_PA14_62130
   Rhea 22068, 22069; KEGG R04439; MetaNetX MNXR97523

4. Acyl CoA dehydrogenase  isobutyryl CoA (ACOADH2), EC 1.3.99.2
   O2 + 2 Isobutyryl-CoA => 2 H2O + 2 2-Methylprop-2-enoyl-CoA  (cytosol)
   Genes: G_PA14_31540
   MetaNetX MNXR95362

5. Dihydroxy-acid dehydratase (2,3-dihydroxy-3-methylbutanoate) (DHAD1), EC 4.2.1.9
   (R)-2,3-Dihydroxy-3-methylbutanoate => H2O + 3-Methyl-2-oxobutanoate  (cytosol)
   Genes: G_PA14_04630
   Rhea 24809, 24810; KEGG R04441; MetaNetX MNXR97358

6. 2-isopropylmalate synthase (IPPS), EC 2.3.3.13
   H2O + 3-Methyl-2-oxobutanoate + Acetyl-CoA => H+ + CoA + 3-Carboxy-3-hydroxy-4-methylpentanoate  (cytosol)
   Genes: G_PA14_15030
   Rhea 21524, 21525; KEGG R01213; MetaNetX MNXR100879

7. 2-isopropylmalate hydratase (IPPMIb), EC 4.2.1.33, 4.2.1.35
   H2O + 2-Isopropylmaleate <=> 3-Carboxy-3-hydroxy-4-methylpentanoate  (cytosol)
   Genes: G_PA14_23750 and G_PA14_23760
   Rhea 16293, 16294; KEGG R03968; MetaNetX MNXR100826

8. Valine transaminase (VALTA), EC 2.6.1.42, 2.6.1.6
   2-Oxoglutarate + L-Valine <=> L-Glutamate + 3-Methyl-2-oxobutanoate  (cytosol)
   Genes: G_PA14_66260
   Rhea 24813, 24814; KEGG R01214; MetaNetX MNXR96230

9. Isoleucine transaminase (ILETA), EC 2.6.1.42
   2-Oxoglutarate + L-Isoleucine <=> L-Glutamate + (S)-3-Methyl-2-oxopentanoate  (cytosol)
   Genes: G_PA14_66260
   Rhea 24801, 24802; KEGG R02199; MetaNetX MNXR96228

10. Leucine transaminase (irreversible) (LEUTAi), EC 2.6.1.42, 2.6.1.6, 2.6.1.67
   L-Glutamate + 4-Methyl-2-oxopentanoate => 2-Oxoglutarate + L-Leucine  (cytosol)
   Genes: G_PA14_66260
   Rhea 18321, 18322; KEGG R01090; MetaNetX MNXR96229

11. 3-isopropylmalate dehydrogenase (IPMD), EC 1.1.1.85
   NAD+ + 3-Carboxy-2-hydroxy-4-methylpentanoate => H+ + NADH + 3-Carboxy-4-methyl-2-oxopentanoate  (cytosol)
   Genes: G_PA14_23790
   Rhea 10892, 10893; KEGG R04426; MetaNetX MNXR100878

12. 2-Oxo-4-methyl-3-carboxypentanoate decarboxylation (OMCDC), EC 1.1.1.85
   H+ + 3-Carboxy-4-methyl-2-oxopentanoate => CO2 + 4-Methyl-2-oxopentanoate  (cytosol)
   Genes: G_PA_s0001
   Rhea 25078, 25079; KEGG R01652; MetaNetX MNXR102180

13. 3-isopropylmalate dehydratase (IPPMIa), EC 4.2.1.33, 4.2.1.35
   3-Carboxy-2-hydroxy-4-methylpentanoate <=> H2O + 2-Isopropylmaleate  (cytosol)
   Genes: G_PA14_23750 and G_PA14_23760
   Rhea 10676, 10677; KEGG R04001; MetaNetX MNXR100827

14. L-threonine deaminase (THRD_L), EC 4.3.1.19
   L-Threonine => Ammonium + 2-Oxobutanoate  (cytosol)
   Genes: G_PA14_04320 or G_PA14_04320
   Rhea 22108, 22109; KEGG R00996; MetaNetX MNXR104714

15. 2-aceto-2-hydroxybutanoate synthase (ACHBS), EC 2.2.1.6
   H+ + Pyruvate + 2-Oxobutanoate => CO2 + (S)-2-Aceto-2-hydroxybutanoate  (cytosol)
   Genes: G_PA14_09820 or (G_PA14_62150 and G_PA14_62160)
   Rhea 27654, 27655; KEGG R08648; MetaNetX MNXR95260

16. Ketol-acid reductoisomerase (2-Acetolactate) (KARA2), EC 1.1.1.86
   H+ + NADPH + (S)-2-Aceto-2-hydroxybutanoate <=> NADP+ + (R)-2,3-Dihydroxy-3-methylpentanoate  (cytosol)
   Genes: G_PA14_62130
   Rhea 13493, 13494; MetaNetX MNXR100902

17. Dihydroxy-acid dehydratase (2,3-dihydroxy-3-methylpentanoate) (DHAD2), EC 4.2.1.9, 4.2.1.96
   (R)-2,3-Dihydroxy-3-methylpentanoate => H2O + (S)-3-Methyl-2-oxopentanoate  (cytosol)
   Genes: G_PA14_04630
   Rhea 27694, 27695; KEGG R05070; MetaNetX MNXR97359

Genes: G_PA14_09820, G_PA14_62150, G_PA14_62160, G_PA14_31540, G_PA14_04630, G_PA14_66260, G_PA14_23790, G_PA14_23750, G_PA14_23760, G_PA14_15030, G_PA14_62130, G_PA_s0001, G_PA14_04320